One subsystem of Model Exported from COBRA Toolbox (emilpaulitz/PCM), a genome-scale metabolic model of an organism or community that the file does not name: 4 reactions and 2 genes.

1. beta-carotene,reduced ferredoxin [iron-sulfur] cluster:oxygen 3-oxidoreductase, EC 1.14.15.24
   O2, oxygen + 2 H+, proton + 2 Reduced ferredoxin + beta-Carotene + 24.5069 prot_G01058 -> H2O, water + 2 Oxidized ferredoxin + beta-Cryptoxanthin  (chloroplast)
   Genes: ATTanz_1_4G32680

2. beta-cryptoxanthin,reduced ferredoxin [iron-sulfur] cluster:oxygen 3-oxidoreductase, EC 1.14.15.24
   O2, oxygen + 2 H+, proton + 2 Reduced ferredoxin + beta-Cryptoxanthin + 21.7211 prot_G01058 -> H2O, water + 2 Oxidized ferredoxin + Zeaxanthin  (chloroplast)
   Genes: ATTanz_1_4G32680

3. beta-cryptoxanthin,reduced ferredoxin [iron-sulfur] cluster:oxygen 3-oxidoreductase, EC 1.14.15.24
   O2, oxygen + 2 H+, proton + 2 Reduced ferredoxin + beta-Cryptoxanthin + 0.554046 prot_G01246 -> H2O, water + 2 Oxidized ferredoxin + Zeaxanthin  (chloroplast)
   Genes: ATTanz_1_5G52350

4. beta-carotene,reduced ferredoxin [iron-sulfur] cluster:oxygen 3-oxidoreductase, EC 1.14.15.24
   O2, oxygen + 2 H+, proton + 2 Reduced ferredoxin + beta-Carotene + 0.761142 prot_G01246 -> H2O, water + 2 Oxidized ferredoxin + beta-Cryptoxanthin  (chloroplast)
   Genes: ATTanz_1_5G52350

Genes: ATTanz_1_4G32680, ATTanz_1_5G52350

Subsystem: MetaCyc:zeaxanthin biosynthesis